Vitamin B2 metabolism in Streptococcus agalactiae GB00900
Subsystem of AGORA2 Streptococcus agalactiae GB00900, a genome-scale metabolic model of Streptococcus agalactiae GB00900, version 2.01. It holds 13 reactions and 16 genes.

- D-ribulose 5-phosphate(2-) -> 3,4-dihydroxy-2-butanone 4-phosphate + Formate + H+ in the cytosol. 3,4-Dihydroxy-2-butanone-4-phosphate synthase (EC 4.1.99.12), encoded by 1154943.3.111_6.peg.
- 4-(1-D-Ribitylamino)-5-aminouracil + 3,4-dihydroxy-2-butanone 4-phosphate -> 6,7-Dimethyl-8-(1-D-ribityl)lumazine + 2 H2O + phosphate in the cytosol. riboflavin synthase (EC 2.5.1.9), encoded by 1154943.3.110_8.peg.
- 2 6,7-Dimethyl-8-(1-D-ribityl)lumazine -> 4-(1-D-Ribitylamino)-5-aminouracil + Riboflavin in the cytosol. riboflavin synthase (EC 2.5.1.9), encoded by 1154943.3.112_10.peg.
- ATP + Riboflavin -> ADP + FMN + H+ in the cytosol. Riboflavin Kinase (EC 2.7.1.26), encoded by 1154943.3.729_19_17.peg.
- ATP + FMN + H+ -> FAD + Diphosphate in the cytosol. FMN Adenylyltransferase (EC 2.7.7.2), encoded by 1154943.3.729_19_17.peg.
- FMN + H+ + NADH -> Reduced FMN + NAD+ in the cytosol. FMN reductase (EC 1.5.1.29), encoded by WP_000766630.1 or QOR44_RS05410 [WP_000673640.1].
- 2,5-Diamino-6-(ribosylamino)-4-(3H)-pyrimidinone 5-phosphate + H2O + H+ -> 5-Amino-6-(5-phosphoribosylamino)uracil + Ammonium in the cytosol. diaminohydroxyphosphoribosylaminopryrimidine deaminase (25drapp) (EC 3.5.4.26), encoded by 1154943.3.113_2_5.peg.
- 5-Amino-6-(5-phosphoribosylamino)uracil + H+ + NADPH -> 5-Amino-6-(5-phosphoribitylamino)uracil + NADP+ in the cytosol. 5-amino-6-(5-phosphoribosylamino)uracil reductase (EC 1.1.1.193), encoded by 1154943.3.113_2_5.peg.
- 5-Amino-6-(5-phosphoribitylamino)uracil + H2O -> 4-(1-D-Ribitylamino)-5-aminouracil + phosphate in the cytosol. pyrimidine phosphatase (EC 3.1.3.-), no gene assigned.
- GTP + 3 H2O -> 2,5-Diamino-6-hydroxy-4-(5-phosphoribosylamino)-pyrimidine + Formate + 2 H+ + Diphosphate in the cytosol. GTP cyclohydrolase II (EC 3.5.4.25), encoded by 1154943.3.111_6.peg.
- 2,5-Diamino-6-hydroxy-4-(5-phosphoribosylamino)-pyrimidine + H2O + H+ -> 5-Amino-6-(5-phosphoribosylamino)uracil + Ammonium in the cytosol. diaminohydroxyphosphoribosylaminopyrimidine deaminase (EC 3.5.4.26), encoded by SAG0352_RS0100580 and SAG0352_RS0100580.
- ATP + GTP -> AMP + Guanosine 3-diphosphate 5-triphosphate + H+ in the cytosol. GTP diphosphokinase (EC 2.7.6.5), encoded by SAG0352_RS0109920 or (WP_000891067.1 or SAG0352_RS0102375 or WP_000449644.1 or QOR44_RS09180 [WP_000237872.1] or WP_017771989.1 or SAG0352_RS0104515).
- H2O + NMN -> phosphate + N-Ribosylnicotinamide in the cytosol. 5-Nucleotidase (dTMP) (EC 3.1.3.35, 3.1.3.5, 3.1.3.89), encoded by SAG0352_RS0102395.